Arginine biosynthesis in Saccharomyces cerevisiae S288C
Subsystem of The Consensus Genome-Scale Metabolic Model of Yeast (hongzhonglu/digital_cell_course), a genome-scale metabolic model of Saccharomyces cerevisiae S288C. It holds 8 reactions and 7 genes.

1. acetylglutamate kinase (r_0115), EC 1.2.1.38, 2.7.2.8
   ATP + N-acetyl-L-glutamate => ADP + N-acetyl-L-gamma-glutamyl phosphate  (mitochondrion)
   Genes: ARG56 [YER069W]

2. N-acetyl-g-glutamyl-phosphate reductase (r_0759), EC 1.2.1.38, 2.7.2.8
   H+ + N-acetyl-L-gamma-glutamyl phosphate + NADPH => 2-acetamido-5-oxopentanoate + NADP(+) + phosphate  (mitochondrion)
   Genes: ARG56 [YER069W]

3. acteylornithine transaminase (r_0118), EC 2.6.1.11
   2-acetamido-5-oxopentanoate + L-glutamate => 2-oxoglutarate + N(2)-acetyl-L-ornithine  (mitochondrion)
   Genes: ARG8 [YOL140W]

4. ornithine transacetylase (r_0818), EC 2.3.1.1, 2.3.1.35
   L-glutamate + N(2)-acetyl-L-ornithine => N-acetyl-L-glutamate + ornithine  (mitochondrion)
   Genes: ARG7 [YMR062C]

5. arginase (r_0206), EC 3.5.3.1
   H2O + L-arginine => ornithine + urea  (cytoplasm)
   Genes: CAR1 [YPL111W]

6. ornithine carbamoyltransferase (r_0816), EC 2.1.3.3
   carbamoyl phosphate + ornithine => H+ + L-citrulline + phosphate  (cytoplasm)
   Genes: ARG3 [YJL088W]

7. argininosuccinate synthase (r_0208), EC 6.3.4.5
   ATP + L-aspartate + L-citrulline <=> (N(omega)-L-arginino)succinic acid + AMP + diphosphate + H+  (cytoplasm)
   Genes: ARG1 [YOL058W]
   Evidence: PMID 35347
   Note: MetaNetX ID curated (PR #220)

8. argininosuccinate lyase (r_0207), EC 4.3.2.1
   (N(omega)-L-arginino)succinic acid <=> fumarate + L-arginine  (cytoplasm)
   Genes: ARG4 [YHR018C]
   Note: MetaNetX ID curated (PR #220)

Genes: ARG56, ARG8, CAR1, ARG4, ARG1, ARG3, ARG7